De Novo Triacylglycerol Biosynthesis TG(i-22:0/i-24:0/21:0) (PW167371)

Organism: Bos taurus
Category: Metabolic
Propagated by homology from PW043335

Description:
A triglyceride (TG, triacylglycerol, TAG, or triacylglyceride) is an ester derived from glycerol and three fatty acids. Triglycerides are the main constituents of body fat in humans and other animals, as well as vegetable fat. They are also present in the blood to enable the bidirectional transference of adipose fat and blood glucose from the liver, and are a major component of human skin oils. (Wikipedia) De novo biosynthesis of triglycerides is also known as the phosphatidic acid pathway, and it is mainly associated with the liver and adipose tissue. All membrane-localized enzymes are coloured dark green in the image. First, dihydroxyacetone phosphate (or glycerone phosphate) from glycolysis is used by the cytosolic enzyme glycerol-3-phosphate dehydrogenase [NAD(+)] to synthesize sn-glycerol 3-phosphate. Second, the mitochondrial outer membrane enzyme glycerol-3-phosphate acyltransferase esterifies an acyl-group to the sn-1 position of sn-glycerol 3-phosphate to form 1-acyl-sn-glycerol 3-phosphate (lysophosphatidic acid or LPA). The next three steps are localized to the endoplasmic reticulum membrane. The enzyme 1-acyl-sn-glycerol-3-phosphate acyltransferase converts LPA into phosphatidic acid (1,2-diacyl-sn-glycerol 3-phosphate) by esterifying an acyl-group to the sn-2 position of the glycerol backbone. Next, magnesium-dependent phosphatidate phosphatase catalyzes the conversion of phosphatidic acid into diacylglycerol. Last, the enzyme diacylglycerol O-acyltransferase synthesizes triacylglycerol from diacylglycerol and a fatty acyl-CoA.

Reactions among these elements:
1. Dihydroxyacetone phosphate + NADH => Glycerol 3-phosphate + NAD; catalysed by Glycerol-3-phosphate dehydrogenase [NAD(+)], cytoplasmic (GPD1)
2. Isodocosanoyl-CoA + Glycerol 3-phosphate => Coenzyme A + LysoPA(i-22:0/0:0); catalysed by Glycerol-3-phosphate acyltransferase (GNPAT)
3. LysoPA(i-22:0/0:0) + Isotetracosanoyl-CoA => Coenzyme A + PA(i-22:0/i-24:0); catalysed by 1-Acyl-sn-glycerol-3-phosphate acyltransferase (AGPAT1)
4. PA(i-22:0/i-24:0) + Water => DG(i-22:0/i-24:0/0:0) + Phosphate; catalysed by Phosphatidate phosphatase
5. DG(i-22:0/i-24:0/0:0) + Heneicosanoyl-CoA => TG(i-22:0/i-24:0/21:0) + Coenzyme A; catalysed by Diacylglycerol O-acyltransferase

Proteins:
Glycerol-3-phosphate dehydrogenase [NAD(+)], cytoplasmic (GPD1, Q5EA88)

Metabolites:
Coenzyme A; DG(i-22:0/i-24:0/0:0); Dihydroxyacetone phosphate; Glycerol 3-phosphate; Heneicosanoyl-CoA; Hydrogen Ion; Isodocosanoyl-CoA; Isotetracosanoyl-CoA; LysoPA(i-22:0/0:0); NAD; NADH; PA(i-22:0/i-24:0); Phosphate; TG(i-22:0/i-24:0/21:0); Water